One subsystem of iCN718 strain model 509173.8, a genome-scale metabolic model of Acinetobacter baumannii strain 509173.8: 3 reactions and 1 gene.

reaction | equation | compartment | EC | gene rule | PMID
L-alanine transport via ABC system | L-Alanine [extracellular space] + ATP C10H12N5O13P3 [cytosol] + H2O [cytosol] => ADP C10H12N5O10P2 [cytosol] + L-Alanine [cytosol] + H+ [cytosol] + Phosphate [cytosol] | several | - | - | -
L alanine reversible transport via proton symport | L-Alanine [extracellular space] + H+ [extracellular space] => L-Alanine [cytosol] + H+ [cytosol] | several | - | - | -
Alanine-Sodium symporter | L-Alanine [extracellular space] + Sodium [extracellular space] => L-Alanine [cytosol] + Sodium [cytosol] | several | - | ABAYE0689 | -

Subsystem: ALA transport